A KEGG organism pathway
Organism: Mycobacterium canettii CIPT 140010059 (Prokaryotes > Bacteria > Actinomycetota > Mycobacterium)
Genes are placed on KEGG's reference pathway by orthology. The organism may not use every step.
Only part of this genome's gene assignments is listed here.

Reaction sequence 1:
(1) Phosphatidate => CDP-diacylglycerol. CTP + Phosphatidate <=> Diphosphate + CDP-diacylglycerol (R01799, EC 2.7.7.41). Catalysed by phosphatidate cytidylyltransferase: cdsA (MCAN_29021).
(2) CDP-diacylglycerol => Phosphatidylserine. CDP-diacylglycerol + L-Serine <=> CMP + Phosphatidylserine (R01800, EC 2.7.8.8). Catalysed by CDP-diacylglycerol---serine O-phosphatidyltransferase: pssA (MCAN_04341).
(3) Phosphatidylserine => Phosphatidylethanolamine. Phosphatidylserine <=> Phosphatidylethanolamine + CO2 (R02055, EC 4.1.1.65). Catalysed by phosphatidylserine decarboxylase: psd (MCAN_04351).

Further reactions:
1,2-Diacyl-sn-glycerol => Phosphatidate. ATP + 1,2-Diacyl-sn-glycerol <=> ADP + Phosphatidate (R02240, EC 2.7.1.107). Catalysed by diacylglycerol kinase (ATP): MCAN_22741.
Phosphatidylcholine => Choline phosphate + 1,2-Diacyl-sn-glycerol. Phosphatidylcholine + H2O <=> 1,2-Diacyl-sn-glycerol + Choline phosphate (R01312, EC 3.1.4.3). Catalysed by phospholipase C: plcD (MCAN_17701), plcC (MCAN_23811), plcB (MCAN_23821), plcA (MCAN_23831).
sn-Glycero-3-phosphocholine => sn-Glycerol 3-phosphate + Choline. sn-Glycero-3-phosphocholine + H2O <=> Choline + sn-Glycerol 3-phosphate (R01030, EC 3.1.4.46). Catalysed by glycerophosphoryl diester phosphodiesterase: glpQ2 (MCAN_03191), glpQ1 (MCAN_38611).
sn-Glycerol 3-phosphate <=> Glycerone phosphate. sn-Glycerol 3-phosphate + NAD+ <=> Glycerone phosphate + NADH + H+ (R00842, EC 1.1.1.94). Catalysed by glycerol-3-phosphate dehydrogenase (NAD(P)+): gpdA1 (MCAN_05671), gpdA2 (MCAN_30041).
1-Acyl-sn-glycerol 3-phosphate => Phosphatidate. Phosphatidate + CoA <=> 1-Acyl-sn-glycerol 3-phosphate + Acyl-CoA (R02241, EC 2.3.1.51). Catalysed by 1-acyl-sn-glycerol-3-phosphate acyltransferase: MCAN_22041.
sn-Glycerol 3-phosphate <=> Glycerone phosphate. sn-Glycerol 3-phosphate + NADP+ <=> Glycerone phosphate + NADPH + H+ (R00844, EC 1.1.1.94). Catalysed by glycerol-3-phosphate dehydrogenase (NAD(P)+): gpdA1, gpdA2.
sn-Glycerol 3-phosphate <=> Glycerone phosphate. sn-Glycerol 3-phosphate + FAD <=> Glycerone phosphate + FADH2 (R00848, EC 1.1.5.3). Catalysed by glycerol-3-phosphate dehydrogenase: glpD1 (MCAN_22711), glpD2 (MCAN_33251).
sn-Glycerol 3-phosphate => 1-Acyl-sn-glycerol 3-phosphate. sn-Glycerol 3-phosphate + Acyl-CoA <=> 1-Acyl-sn-glycerol 3-phosphate + CoA (R00851, EC 2.3.1.15). Catalysed by glycerol-3-phosphate O-acyltransferase: plsB1 (MCAN_15731), plsB2 (MCAN_25191).
Phosphatidylethanolamine => Ethanolamine phosphate + 1,2-Diacyl-sn-glycerol. Phosphatidylethanolamine + H2O <=> 1,2-Diacyl-sn-glycerol + Ethanolamine phosphate (R02052, EC 3.1.4.3). Catalysed by phospholipase C: plcD, plcC, plcB, plcA.
sn-Glycero-3-phosphoethanolamine => Ethanolamine + sn-Glycerol 3-phosphate. sn-Glycero-3-phosphoethanolamine + H2O <=> Ethanolamine + sn-Glycerol 3-phosphate (R01470, EC 3.1.4.46). Catalysed by glycerophosphoryl diester phosphodiesterase: glpQ2, glpQ1.
CDP-diacylglycerol => Phosphatidate. CDP-diacylglycerol + H2O <=> CMP + Phosphatidate (R01797, EC 3.6.1.26). Catalysed by CDP-diacylglycerol pyrophosphatase: cdh (MCAN_23111).
CDP-diacylglycerol => Phosphatidylglycerophosphate. CDP-diacylglycerol + sn-Glycerol 3-phosphate <=> CMP + Phosphatidylglycerophosphate (R01801, EC 2.7.8.5). Catalysed by CDP-diacylglycerol---glycerol-3-phosphate 3-phosphatidyltransferase: pgsA3 (MCAN_27731).
Phosphatidylglycerol => 1,2-Diacyl-sn-glycerol + 1,2-Diacyl-sn-glycerol. Phosphatidylglycerol + H2O <=> 1,2-Diacyl-sn-glycerol + sn-Glycerol 3-phosphate (R02027, EC 3.1.4.3). Catalysed by phospholipase C: plcD, plcC, plcB, plcA.
CDP-diacylglycerol + Phosphatidylglycerol => Cardiolipin. Phosphatidylglycerol + CDP-diacylglycerol <=> Cardiolipin + CMP (R02030, EC 2.7.8.41). Catalysed by cardiolipin synthase (CMP-forming): pgsA2 (MCAN_18371).

Name of this pathway: Glycerophospholipid metabolism - Mycobacterium canettii CIPT 140010059
KEGG pathway mce00564
Class: Metabolism > Lipid metabolism

Modules complete in this genome:
Phosphatidylethanolamine (PE) biosynthesis, PA => PS => PE (M00093)
